AGORA2 Streptococcus mutans N29: Squalene and cholesterol synthesis
Organism: Streptococcus mutans N29
7 reactions and 15 genes.

reaction | equation | compartment | EC | gene rule | PMID
(2E,6E)-farnesyl-diphosphate diphosphate-lyase(alpha-farnesene-forming) | Farnesyl diphosphate <-> alpha-Farnesene + Diphosphate | cytosol | - | WP_002264796.1 or SMU56_RS04605 | -
Hydroxymethylglutaryl CoA reductase (ir) | 2 H+ + Hydroxymethylglutaryl-CoA + 2 NADH -> CoA + (R)-mevalonate + 2 NAD+ | cytosol | 1.1.1.88 | SMU56_RS07550 | -
Mevalonate Kinase (ATP) Cytosol | ATP + (R)-mevalonate -> (R)-5-phosphonatomevalonate(3-) + ADP + H+ | cytosol | - | (SMU56_RS01480 or WP_002281610.1) or (SMU56_RS02785 or WP_002267139.1) | -
Phosphomevalonate Kinase, Cytosol | (R)-5-phosphonatomevalonate(3-) + ATP -> (R)-5-Diphosphomevalonate + ADP | cytosol | - | SMU56_RS07530 or WP_002263657.1 | -
Diphosphomevalonate Decarboxylase, Cytosol | (R)-5-Diphosphomevalonate + ATP -> ADP + CO2 + Isopentenyl diphosphate + phosphate | cytosol | - | (SMU56_RS07525 or WP_050542190.1) or WP_002266465.1 | -
Isopentenyl-Diphosphate D-Isomerase | Isopentenyl diphosphate <-> Dimethylallyl diphosphate | cytosol | 5.3.3.2 | SMU56_RS07535 | -
Hydroxymethylglutaryl CoA synthase | CoA + H+ + Hydroxymethylglutaryl-CoA <-> Acetoacetyl-CoA + Acetyl-CoA + H2O | cytosol | 2.3.3.10 | WP_002266471.1 or SMU56_RS07555 | -